SRR22360836_bin.2 (ParkinsonLab/Chicken_microbiome): toluene degradation to benzoate
Organism: an organism or community that the file does not name
8 reactions and 3 genes.

1. 4-hydroxybenzaldehyde:NAD+ oxidoreductase, EC 1.2.1.28
   H2O + NAD + p-Hydroxybenzaldehyde ⇌ 2 H+ + NADH + 4-Hydroxybenzoate  (cytosol)
   Genes: k141_1997_1522_215
   KEGG R01293; MetaNetX MNXR105209

2. Benzaldehyde:NAD+ oxidoreductase, EC 1.2.1.28
   H2O + NAD + Benzaldehyde ⇌ 2 H+ + NADH + Benzoate  (cytosol)
   Genes: k141_1997_1522_215
   KEGG R01419, R01486; MetaNetX MNXR96365

3. Phenylethylalcohol:NAD+ oxidoreductase, EC 1.1.1.1
   NAD + 2-phenylethanol ⇌ H+ + NADH + alpha-Tolualdehyde  (cytosol)
   Genes: k141_114030_6146_8116 or k141_33621_3448_6027
   KEGG R02611; MetaNetX MNXR95722

4. 4-Hydroxyphenylethanol:NAD+ oxidoreductase, EC 1.1.1.1
   NAD + Tyrosol ⇌ H+ + NADH + 4-Hydroxyphenylacetaldehyde  (cytosol)
   Genes: k141_114030_6146_8116 or k141_33621_3448_6027
   KEGG R04304; MetaNetX MNXR108795

5. p-Methylbenzaldehyde:NADP+ oxidoreductase, EC 1.2.1.28
   H2O + NADP + p-Tolualdehyde ⇌ 2 H+ + NADPH + Toluate  (cytosol)
   Genes: k141_1997_1522_215
   KEGG R05289; MetaNetX MNXR109459

6. rxn03934, EC 1.2.1.28
   H2O + NADP + o-Tolualdehyde ⇌ 2 H+ + NADPH + o-Toluate  (cytosol)
   Genes: k141_1997_1522_215
   KEGG R05663; MetaNetX MNXR109745

7. rxn03935, EC 1.2.1.28
   H2O + NADP + m-Tolualdehyde ⇌ 2 H+ + NADPH + m-toluate  (cytosol)
   Genes: k141_1997_1522_215
   KEGG R05664; MetaNetX MNXR109746

8. 3-hydroxybenzaldehyde:NAD+ oxidoreductase, EC 1.2.1.28
   H2O + NAD + 3-Hydroxybenzaldehyde ⇌ 2 H+ + NADH + 3-Hydroxybenzoate  (cytosol)
   Genes: k141_1997_1522_215
   KEGG R07667; MetaNetX MNXR111262